One subsystem of Mada85 (Talon-Jost/SynCom), a genome-scale metabolic model of an organism or community that the file does not name: 16 reactions and 1 gene.

reaction | equation | compartment | EC | gene rule | PMID
cellobiose glucohydrolase | H2O + CELB -> 2 beta-D-Glucose | cytosol | 3.2.1.21 | gnl_DSMZ_unitig_0_quiver_consensus_1504673_1503336 | -
cellobiose glucohydrolase | H2O + CELB -> 2 D-Glucose | cytosol | 3.2.1.21 | gnl_DSMZ_unitig_0_quiver_consensus_1504673_1503336 | -
beta-glucosidase (methyl-alpha-D-glucoside) | H2O + alpha-Methyl-D-glucoside <-> D-Glucose + Methanol | cytosol | 3.2.1.21 | gnl_DSMZ_unitig_0_quiver_consensus_1504673_1503336 | -
beta-glucosidase | H2O + beta-Methylglucoside <-> D-Glucose + Methanol | cytosol | 3.2.1.21 | gnl_DSMZ_unitig_0_quiver_consensus_1504673_1503336 | -
beta-D-Glucosyl-2-coumarinate glucohydrolase | H2O + beta-D-Glucosyl-2-coumarinate -> D-Glucose + 2-Coumarinate | cytosol | 3.2.1.21 | gnl_DSMZ_unitig_0_quiver_consensus_1504673_1503336 | -
D-Glucoside glucohydrolase | H2O + D-Glucoside -> D-Glucose + ROH | cytosol | 3.2.1.21 | gnl_DSMZ_unitig_0_quiver_consensus_1504673_1503336 | -
Cyanoglycoside glucohydrolase | H2O + Cyanoglycoside -> D-Glucose + Cyanohydrin | cytosol | 3.2.1.21 | gnl_DSMZ_unitig_0_quiver_consensus_1504673_1503336 | -
cellobiose glucohydrolase | H2O + beta-Cellobiose -> 2 beta-D-Glucose | cytosol | 3.2.1.21 | gnl_DSMZ_unitig_0_quiver_consensus_1504673_1503336 | -
cellobiose glucohydrolase | H2O + alpha-Cellobiose -> 2 ALPHA-D-GLUCOSE | cytosol | 3.2.1.21 | gnl_DSMZ_unitig_0_quiver_consensus_1504673_1503336 | -
Cyanoglycoside glucohydrolase | H2O + Cyanoglycoside -> beta-D-Glucose + Cyanohydrin | cytosol | 3.2.1.21 | gnl_DSMZ_unitig_0_quiver_consensus_1504673_1503336 | -
Cyanoglycoside glucohydrolase | H2O + Cyanoglycoside -> Cyanohydrin + ALPHA-D-GLUCOSE | cytosol | 3.2.1.21 | gnl_DSMZ_unitig_0_quiver_consensus_1504673_1503336 | -
beta-D-Glucosyl-2-coumarinate glucohydrolase | H2O + beta-D-Glucosyl-2-coumarinate -> beta-D-Glucose + 2-Coumarinate | cytosol | 3.2.1.21 | gnl_DSMZ_unitig_0_quiver_consensus_1504673_1503336 | -
beta-D-Glucosyl-2-coumarinate glucohydrolase | H2O + beta-D-Glucosyl-2-coumarinate -> 2-Coumarinate + ALPHA-D-GLUCOSE | cytosol | 3.2.1.21 | gnl_DSMZ_unitig_0_quiver_consensus_1504673_1503336 | -
1,4-beta-D-Glucan glucohydrolase | H2O + Cellulose -> beta-D-Glucose | cytosol | 3.2.1.21 | gnl_DSMZ_unitig_0_quiver_consensus_1504673_1503336 | -
Exo-cellobiohydrolase | H2O + Cellotetraose -> 2 CELB | extracellular space | 3.2.1.91 | gnl_DSMZ_unitig_0_quiver_consensus_1504673_1503336 | -
Extracellular cellulose degradation | 499 H2O + Cellulose-e0 -> 500 D-Glucose | extracellular space | 3.2.1.21 | gnl_DSMZ_unitig_0_quiver_consensus_1504673_1503336 | -

Subsystem: cellulose degradation II (fungi)